Metabolism of other amino acids in Homo sapiens
Subsystem of blankName (saracardoso/Metabolic_Models), a genome-scale metabolic model of Homo sapiens. It holds 12 reactions and 9 genes.

1. MAR07128, EC 2.7.7.4
   ATP + H+ + selenate → adenylylselenate + PPi  (cytosol)
   Genes: PAPSS1 or PAPSS2

2. MAR07129, EC 2.7.1.25
   adenylylselenate + ATP → 3-phosphoadenylylselenate + ADP + H+  (cytosol)
   Genes: PAPSS1 or PAPSS2

3. MAR07130
   3-phosphoadenylylselenate + NADPH → H+ + NADP+ + PAP + selenite  (cytosol)

4. MAR07131, EC 1.8.1.9
   4 H+ + 3 NADPH + selenite ⇌ 3 H2O + 3 NADP+ + selenide  (cytosol)
   Genes: TXNRD2 or TXNRD3 or TXNRD1

5. MAR07133, EC 4.4.1.16
   alanine + H+ + pyridoxal-phosphate + selenide ⇌ pyridoxine-phosphate + selenocysteine  (cytosol)
   Genes: SCLY

6. MAR07140, EC 2.1.1.9
   H+ + SAH + se-methyl-L-selenocysteine ⇌ SAM + selenocysteine  (cytosol)

7. MAR07137, EC 4.4.1.1
   H2O + selenomethionine ⇌ 2-oxobutyrate + H+ + methaneselenol + NH3  (cytosol)
   Genes: CTH

8. MAR07141, EC 4.4.1.16
   H2O + se-methyl-L-selenocysteine → H+ + methaneselenol + NH3 + pyruvate  (cytosol)
   Genes: SCLY

9. MAR07647, EC 1.4.3.3
   D-alanine + H2O + O2 → H+ + H2O2 + NH3 + pyruvate  (peroxisome)
   Genes: DAO Closed in the default model.

10. MAR08689, EC 1.4.3.3
   D-arginine + H2O + O2 → 5-guanidino-2-oxopentanoate + H+ + H2O2 + NH3  (peroxisome)
   Genes: DAO

11. MAR08690, EC 1.4.3.3
   D-ornithine + H2O + O2 → 5-amino-2-oxopentanoic acid + H+ + H2O2 + NH3  (peroxisome)
   Genes: DAO

12. MAR13083
   H+ + hypotaurine + NADH + O2 → H2O + NAD+ + taurine  (cytosol)
   Genes: FMO1
   Evidence: PMID 32156684

Genes: PAPSS1, PAPSS2, TXNRD2, TXNRD3, TXNRD1, SCLY, CTH, DAO, FMO1